Cardiolipin Biosynthesis CL(i-15:0/i-19:0/i-19:0/i-22:0) (PW554481)

Organism: Mus musculus
Category: Metabolic
Propagated by homology from PW496315

Summary
Cardiolipin (CL) is an important component of the inner mitochondrial membrane where it constitutes about 20% of the total lipid composition. It is essential for the optimal function of numerous enzymes that are involved in mitochondrial energy metabolism (Wikipedia). Cardiolipin biosynthesis occurs mainly in the mitochondria, but there also exists an alternative synthesis route for CDP-diacylglycerol that takes place in the endoplasmic reticulum. This second route may supplement this pathway. All membrane-localized enzymes are coloured dark green in the image. First, dihydroxyacetone phosphate (or glycerone phosphate) from glycolysis is used by the cytosolic enzyme glycerol-3-phosphate dehydrogenase [NAD(+)] to synthesize sn-glycerol 3-phosphate. Second, the mitochondrial outer membrane enzyme glycerol-3-phosphate acyltransferase esterifies an acyl-group to the sn-1 position of sn-glycerol 3-phosphate to form 1-acyl-sn-glycerol 3-phosphate (lysophosphatidic acid or LPA). Third, the enzyme 1-acyl-sn-glycerol-3-phosphate acyltransferase converts LPA into phosphatidic acid (PA or 1,2-diacyl-sn-glycerol 3-phosphate) by esterifying an acyl-group to the sn-2 position of the glycerol backbone. PA is then transferred to the inner mitochondrial membrane to continue cardiolipin synthesis. Fourth, magnesium-dependent phosphatidate cytidylyltransferase catalyzes the conversion of PA into CDP-diacylglycerol. Fifth, CDP-diacylglycerol--glycerol-3-phosphate 3-phosphatidyltransferase synthesizes phosphatidylglycerophosphate (PGP). Sixth, phosphatidylglycerophosphatase and protein-tyrosine phosphatase dephosphorylates PGP to form phosphatidylglycerol (PG). Last, cardiolipin synthase catalyzes the synthesis of cardiolipin by transferring a phosphatidyl group from a second CDP-diacylglycerol to PG. It requires a divalent metal cation cofactor.

Reactions among these elements
1. Dihydroxyacetone phosphate + NADH => Glycerol 3-phosphate + NAD; catalyst: Glycerol-3-phosphate dehydrogenase [NAD(+)], cytoplasmic (Gpd1)
2. Isopentadecanoyl-CoA + Glycerol 3-phosphate => Coenzyme A + LysoPA(i-15:0/0:0); catalyst: Glycerol-3-phosphate acyltransferase

Proteins
Glycerol-3-phosphate dehydrogenase [NAD(+)], cytoplasmic (Gpd1, P13707); Glycerol-3-phosphate dehydrogenase [NAD(+)], cytoplasmic (Gpd1, Q5DTS5); 1-Acyl-sn-glycerol-3-phosphate acyltransferase epsilon (Agpat5, Q9D1E8); 1-acyl-sn-glycerol-3-phosphate acyltransferase epsilon (Agpat5, Q8CGN6); Phosphatidate cytidylyltransferase 2 (Cds2, Q99L43); Phosphatidate cytidylyltransferase 2 (Cds2, Q6NSU1); CDP-diacylglycerol--glycerol-3-phosphate 3-phosphatidyltransferase, mitochondrial (Pgs1, Q8BHF7); CDP-diacylglycerol--glycerol-3-phosphate 3-phosphatidyltransferase, mitochondrial (Pgs1, Q8R4R7); Phosphatidylglycerophosphatase and protein-tyrosine phosphatase 1 (Ptpmt1, Q66GT5); Phosphatidylglycerophosphatase and protein-tyrosine phosphatase 1 (Ptpmt1, Q9D622); Glycerol-3-phosphate acyltransferase; Cardiolipin synthase

Genes in the diagram
Gpam, Crls1

Metabolites
CDP-DG(i-15:0/i-19:0); CDP-DG(i-19:0/i-22:0); Coenzyme A; Cytidine monophosphate; Cytidine triphosphate; Dihydroxyacetone phosphate; Glycerol 3-phosphate; Hydrogen Ion; Isononadecanoyl-CoA; Isopentadecanoyl-CoA; LysoPA(i-15:0/0:0); NAD; NADH; PG(16:0/16:0); Phosphate; Pyrophosphate; Water